One subsystem of 295405.11 (emmamglass/PATHGENN), a genome-scale metabolic model of Bacteroides fragilis YCH46: 14 reactions and 13 genes.
The model file names no subsystems; reactions are grouped by the subsystem or pathway that their identifiers have in BiGG, VMH, KEGG or MetaCyc, so a group may be only a fragment of its pathway.
Gene identifiers with a prefix, such as bfr:BF3761, appear to be sequence matches in KEGG and can belong to other species.

reaction | equation | compartment | EC | gene rule | PMID
Acetolactate Synthase | 2 Pyruvate + H+ -> ALCTT + CO2 | cytosol | 2.2.1.6 | bfr:BF3761 or bfr:BF3762 | -
2,3-Dihydroxy-3-Methylbutanoate:Nadp+ Oxidoreductase (Isomerizing) | NADPH + H+ + ALCTT <-> 2,3-Dihydroxy-isovalerate + NADP | cytosol | 1.1.1.86 | bfr:BF3758 | -
2,3-Dihydroxy-3-methylbutanoate hydro-lyase | 2,3-Dihydroxy-isovalerate -> H2O + 3-Methyl-2-oxobutanoate | cytosol | 4.2.1.9 | bfr:BF3763 | -
3-CH3-2-OXOBUTANOATE-OH-CH3-XFER-RXN | H2O + 3-Methyl-2-oxobutanoate + 5-10-Methylenetetrahydrofolate <-> 2-Dehydropantoate + Tetrahydrofolate | cytosol | 2.1.2.11 | bfr:BF2163 | -
(R)-Pantoate:NADP+ 2-oxidoreductase | NADP + Pantoate <-> NADPH + H+ + 2-Dehydropantoate | cytosol | 1.1.1.169 | sdz:Asd1617_00381 or bfr:BF4580 | -
ATP:pantothenate 4'-phosphotransferase | Pantetheine + ATP <-> Phosphopantetheine + ADP + H+ | cytosol | 2.7.1.33, 2.7.1.34 | bfs:BF9343_0946 | -
Pantetheine-Phosphate Adenylyltransferase | ATP + Phosphopantetheine -> PPi + Dephospho-CoA | cytosol | 2.7.7.3 | bfr:BF4546 | -
Dephospho-Coa Kinase | Dephospho-CoA + ATP -> ADP + CoA + H+ | cytosol | 2.7.1.24 | pdt:Prede_1602 or bfr:BF1202 | -
ATP:pantothenate 4'-phosphotransferase | N-Pantothenoylcysteine + ATP <-> ADP + H+ + (R)-4'-Phosphopantothenoyl-L-cysteine | cytosol | 2.7.1.33 | bfs:BF9343_0946 | -
N-[(R)-4'-Phosphopantothenoyl]-L-cysteine carboxy-lyase | (R)-4'-Phosphopantothenoyl-L-cysteine + H+ -> Phosphopantetheine + CO2 | cytosol | 4.1.1.36 | bfr:BF2979 | -
CoA:apo-[acyl-carrier-protein] pantetheinephosphotransferase | apo-ACP + CoA <-> Adenosine 3-5-bisphosphate + ACP | cytosol | 2.7.8.-, 2.7.8.7 | bhf:C3V43_02200 | -
ATP:pantothenate 4-phosphotransferase | H2O [cytosol] + ATP [cytosol] + PAN [extracellular] -> ADP [cytosol] + Phosphate [cytosol] + H+ [cytosol] + PAN [cytosol] | several | - | - | -
ATP:pantothenate 4'-phosphotransferase | ATP + PAN <-> ADP + H+ + 4-phosphopantothenate | cytosol | 2.7.1.33 | bfs:BF9343_0946 | -
(R)-4'-Phosphopantothenate:L-Cysteine Ligase | 4-phosphopantothenate + CTP + L-Cysteine -> PPi + CMP + 2 H+ + (R)-4'-Phosphopantothenoyl-L-cysteine | cytosol | 6.3.2.5 | bfr:BF2979 | -

Genes: bfr:BF3761, bfr:BF3762, pdt:Prede_1602, bfr:BF1202, bfr:BF3758, bfr:BF2979, bfr:BF3763, bfr:BF2163, sdz:Asd1617_00381, bfr:BF4580, bfr:BF4546, bfs:BF9343_0946, bhf:C3V43_02200

Subsystem: Pantothenate and CoA biosynthesis